16bestgem Ectocarpus sp6 SP: coenzyme A biosynthesis II (eukaryotic)
Organism: Ectocarpus
4 reactions and 11 genes.

1. (R)-4'-Phosphopantothenate:L-cysteine ligase
   (R)-4'-phosphopantothenate + L-cysteine + ATP => H+ + (R)-4'-phosphopantothenoyl-L-cysteine + diphosphate + AMP  (cytosol)
   Genes: Ecto_sp6_S_contig63_15187_1

2. N-[(R)-4'-Phosphopantothenoyl]-L-cysteine carboxy-lyase
   H+ + (R)-4'-phosphopantothenoyl-L-cysteine => 4'-phosphopantetheine + CO2  (cytosol)
   Genes: (Ecto_sp6_S_contig11_1430_1) or (Ecto_sp6_S_contig140_3698_1) or (Ecto_sp6_S_contig85_17683_1) or (Ecto_sp6_S_contig38_10932_1) or (Ecto_sp6_S_contig54_14030_1) or (Ecto_sp6_S_contig13_2883_1)

3. ATP:pantetheine-4'-phosphate adenylyltransferase
   H+ + 4'-phosphopantetheine + ATP => 3'-dephospho-CoA + diphosphate  (cytosol)
   Genes: (Ecto_sp6_S_contig26_8019_1) or (Ecto_sp6_S_contig22_6803_1) or (Ecto_sp6_S_contig20_6174_1)

4. ATP:dephospho-CoA 3'-phosphotransferase
   3'-dephospho-CoA + ATP => CoA + ADP + H+  (cytosol)
   Genes: (Ecto_sp6_S_contig26_8019_1) or (Ecto_sp6_S_contig20_6174_1) or (Ecto_sp6_S_contig14_3587_1)